Glycerophospholipid metabolism in Helicobacter pylori PeCan4
Subsystem of AGORA2 Helicobacter pylori PeCan4, a genome-scale metabolic model of Helicobacter pylori PeCan4, version 2.01. It holds 143 reactions and 31 genes.
Reactions are grouped by the subsystem they have in other AGORA2 strains.

1. S-adenosylhomocysteine nucleosidase (AHCYSNS), EC 3.2.2.9
   S-Adenosyl-L-homocysteine + H2O → Adenine + S-Ribosyl-L-homocysteine  (cytoplasm)

2. 14-methyl-hexa-decanoyl-ACP[acyl-carrier-protein] transferase (AIHPDCOATA), EC 2.3.1.180
   14-methyl-hexa-decanoyl-ACP + CoA ⇌ acyl carrier protein + fa12coa,Anteiso-C17:0 CoA Anteisoheptadecanoyl-CoA  (cytoplasm)
   Genes: HPPC_RS00450 or WP_001199042.1

3. 2-methylbutanoyl-CoA[acyl-carrier-protein] transferase (2MBCOATA), EC 2.3.1.180
   2-methylbutanoyl-CoA(4-) + acyl carrier protein ⇌ 2-methylbutanoyl-ACP,2-methylbutyryl-ACP + CoA  (cytoplasm)
   Genes: WP_001199042.1 or HPPC_RS00450

4. 12-methyl-tetra-decanoyl-ACP[acyl-carrier-protein] transferase (AIPDCOATA), EC 2.3.1.180
   12-methyl-tetra-decanoyl-ACP + CoA ⇌ acyl carrier protein + fa4coa,Anteiso-C15:0 CoA Anteisopentadecanoyl-CoA  (cytoplasm)
   Genes: WP_001199042.1 or HPPC_RS00450

5. 2-methylpropionyl-CoA[acyl-carrier-protein] transferase (IBCOATA), EC 2.3.1.180
   acyl carrier protein + isobutyryl-CoA(4-) ⇌ 2-methylpropionyl-ACP,isobutyryl-ACP + CoA  (cytoplasm)
   Genes: WP_001199042.1 or HPPC_RS00450

6. 14-methyl-pentadecanoyl-ACP[acyl-carrier-protein] transferase (IHDCOATA), EC 2.3.1.180
   14-methyl-pentadecanoyl-ACP + CoA ⇌ acyl carrier protein + fa6coa,Iso-C16:0 CoA Isohexadecanoyl-CoA  (cytoplasm)
   Genes: WP_001199042.1 or HPPC_RS00450

7. 15-methyl-hexa-decanoyl-ACP[acyl-carrier-protein] transferase (IHPDCOATA), EC 2.3.1.180
   15-methyl-hexa-decanoyl-ACP + CoA ⇌ acyl carrier protein + fa11coa, Iso-C17:0 CoA Isoheptadecanoyl-CoA  (cytoplasm)
   Genes: WP_001199042.1 or HPPC_RS00450

8. 13-methyl-tetra-decanoyl-ACP[acyl-carrier-protein] transferase (IPDCOATA), EC 2.3.1.180
   13-methyl-tetra-decanoyl-ACP + CoA ⇌ acyl carrier protein + fa3coa,Iso-C15:0 CoA Isopentadecanoyl-CoA  (cytoplasm)
   Genes: HPPC_RS00450 or WP_001199042.1

9. 12-methyl-tridecanoyl-ACP[acyl-carrier-protein] transferase (ITDCOATA), EC 2.3.1.180
   12-methyl-tridecanoyl-ACP + CoA ⇌ acyl carrier protein + fa1coa,Iso-C14:0 CoA Isotetradecanoyl-CoA  (cytoplasm)
   Genes: HPPC_RS00450 or WP_001199042.1

10. 3-methylbutanoyl-CoA[acyl-carrier-protein] transferase (IVCOATA), EC 2.3.1.180
   acyl carrier protein + Isovaleryl-CoA ⇌ 3-methylbutanoyl-ACP,isovaleryl-ACP + CoA  (cytoplasm)
   Genes: WP_001199042.1 or HPPC_RS00450

11. Malonyl CoAacyl carrier protein S malonyltransferase (MACPMT)
   acyl carrier protein + Malonyl-CoA → CoA + Malonyl-[acyl-carrier protein]  (cytoplasm)
   Genes: WP_001199042.1 or HPPC_RS00450

12. hexadecanoyl-ACP[acyl-carrier-protein] transferase (PMTCOATA), EC 2.3.1.180
   CoA + Palmitoyl-ACP (n-C16:0ACP) ⇌ acyl carrier protein + Palmitoyl-CoA (n-C16:0CoA)  (cytoplasm)
   Genes: WP_001199042.1 or HPPC_RS00450

13. stearyl-ACP[acyl-carrier-protein] transferase (STCOATA), EC 2.3.1.180
   CoA + Octadecanoyl-ACP (n-C18:0ACP) ⇌ acyl carrier protein + Stearoyl-CoA (n-C18:0CoA)  (cytoplasm)
   Genes: WP_001199042.1 or HPPC_RS00450

14. tetradecanoyl-ACP[acyl-carrier-protein] transferase (TDCOATA), EC 2.3.1.180
   CoA + Myristoyl-ACP (n-C14:0ACP) ⇌ acyl carrier protein + Tetradecanoyl-CoA (n-C14:0CoA)  (cytoplasm)
   Genes: WP_001199042.1 or HPPC_RS00450

15. myristoyl-1-acylglycerol-3-phosphate O-acyltransferase (ACOAAGPAT140), EC 2.3.1.51
   1-tetradecanoyl-sn-glycerol 3-phosphate + Tetradecanoyl-CoA (n-C14:0CoA) → CoA + 1,2-ditetradecanoyl-sn-glycerol 3-phosphate  (cytoplasm)
   Genes: WP_000841619.1 or HPPC_RS06420

16. CDP-diacylglycerol synthetase (n-C14:0) (DASYN140), EC 2.7.7.41
   CTP + H+ + 1,2-ditetradecanoyl-sn-glycerol 3-phosphate → CDP-1,2-ditetradecanoylglycerol + Diphosphate  (cytoplasm)
   Genes: WP_000656931.1 or HPPC_RS01050

17. CDP-Diacylglycerol pyrophostatase (n-C14:0) (CDAPPA140), EC 3.6.1.26
   CDP-1,2-ditetradecanoylglycerol + H2O → CMP + 2 H+ + 1,2-ditetradecanoyl-sn-glycerol 3-phosphate  (cytoplasm)
   Genes: HPPC_RS04205

18. Phosphatidylglycerol synthase (n-C14:0) (PGSA140), EC 2.7.8.5
   CDP-1,2-ditetradecanoylglycerol + Glycerol 3-phosphate → CMP + H+ + Phosphatidylglycerophosphate (ditetradecanoyl, n-C14:0)  (cytoplasm)
   Genes: HPPC_RS02120 or WP_013356128.1

19. phosphatidylglycerol phosphate phosphatase (n-C14:0) (PGPP140), EC 3.1.3.27
   H2O + Phosphatidylglycerophosphate (ditetradecanoyl, n-C14:0) → Phosphatidylglycerol (ditetradecanoyl, n-C14:0) + phosphate  (cytoplasm)
   Genes: WP_000357318.1 or HPPC_RS03545

20. Phosphatidylserine syntase (n-C14:0) (PSSA140), EC 2.7.8.8
   CDP-1,2-ditetradecanoylglycerol + L-serine → CMP + H+ + phosphatidylserine (ditetradecanoyl, n-C14:0)  (cytoplasm)
   Genes: WP_001122188.1 or HPPC_RS01840

21. Phosphatidylserine decarboxylase (n-C14:0) (PSD140), EC 4.1.1.65
   H+ + phosphatidylserine (ditetradecanoyl, n-C14:0) → CO2 + phosphatidylethanolamine (ditetradecanoyl, n-C14:0)  (cytoplasm)
   Genes: WP_000561117.1

22. stearoyl-1-acylglycerol-3-phosphate O-acyltransferase (ACOAAGPAT180), EC 2.3.1.51
   1-octadecanoyl-sn-glycerol 3-phosphate + Stearoyl-CoA (n-C18:0CoA) → CoA + 1,2-dioctadecanoyl-sn-glycerol 3-phosphate  (cytoplasm)
   Genes: WP_000841619.1 or HPPC_RS06420

23. CDP-diacylglycerol synthetase (n-C18:0) (DASYN180), EC 2.7.7.41
   CTP + H+ + 1,2-dioctadecanoyl-sn-glycerol 3-phosphate → CDP-1,2-dioctadecanoylglycerol + Diphosphate  (cytoplasm)
   Genes: WP_000656931.1 or HPPC_RS01050

24. CDP-Diacylglycerol pyrophostatase (n-C18:0) (CDAPPA180), EC 3.6.1.26
   CDP-1,2-dioctadecanoylglycerol + H2O → CMP + 2 H+ + 1,2-dioctadecanoyl-sn-glycerol 3-phosphate  (cytoplasm)
   Genes: HPPC_RS04205

25. Phosphatidylglycerol synthase (n-C18:0) (PGSA180), EC 2.7.8.5
   CDP-1,2-dioctadecanoylglycerol + Glycerol 3-phosphate → CMP + H+ + Phosphatidylglycerophosphate (dioctadecanoyl, n-C18:0)  (cytoplasm)
   Genes: WP_013356128.1 or HPPC_RS02120

26. phosphatidylglycerol phosphate phosphatase (n-C18:0) (PGPP180), EC 3.1.3.27
   H2O + Phosphatidylglycerophosphate (dioctadecanoyl, n-C18:0) → Phosphatidylglycerol (dioctadecanoyl, n-C18:0) + phosphate  (cytoplasm)
   Genes: HPPC_RS03545 or WP_000357318.1

27. stearoyl-cardiolipin synthase (CLPNS180), EC 2.7.8.-
   2 Phosphatidylglycerol (dioctadecanoyl, n-C18:0) ⇌ cardiolipin (tetraoctadecanoyl, n-C18:0) + Glycerol  (cytoplasm)

28. anteisoheptadecanoyl-cardiolipin synthase (CLPNSAI17), EC 2.7.8.-
   2 Phosphatidylglycerol (14-methyl-hexadecanoyl, anteiso-C17) ⇌ cardiolipin (14-methyl-hexadecanoyl, anteiso-C17) + Glycerol  (cytoplasm)

29. isoheptadecanoyl-cardiolipin synthase (CLPNSI17), EC 2.7.8.-
   2 Phosphatidylglycerol (15-methyl-hexadecanoyl, iso-C17) ⇌ cardiolipin (15-methyl-hexadecanoyl, iso-C17) + Glycerol  (cytoplasm)

30. Glycerol Kinase (GLYK), EC 2.7.1.30
   ATP + Glycerol → ADP + Glycerol 3-phosphate + H+  (cytoplasm)

31. glycerol-3-phosphate acyltransferase (C12:0) (G3PAT120), EC 2.3.1.15
   Dodecanoyl-ACP (n-C12:0ACP) + Glycerol 3-phosphate → 1-acyl-sn-glycerol 3-phosphate(2-) + acyl carrier protein  (cytoplasm)
   Genes: WP_001875945.1 or (HPPC_RS00980 and HPPC_RS07145)

32. 1-tetradecanoyl-sn-glycerol 3-phosphate O-acyltransferase (n-C12:0) (AGPAT120), EC 2.3.1.51
   1-acyl-sn-glycerol 3-phosphate(2-) + Dodecanoyl-ACP (n-C12:0ACP) → acyl carrier protein + 1,2-didodecanoyl-sn-glycerol 3-phosphate  (cytoplasm)
   Genes: HPPC_RS06420 or WP_000841619.1

33. CDP-diacylglycerol synthetase (n-C12:0) (DASYN120), EC 2.7.7.41
   CTP + H+ + 1,2-didodecanoyl-sn-glycerol 3-phosphate → CDP-1,2-didodecanoylglycerol + Diphosphate  (cytoplasm)
   Genes: WP_000656931.1 or HPPC_RS01050

34. CDP-Diacylglycerol pyrophostatase (n-C12:0) (CDAPPA120), EC 3.6.1.26
   CDP-1,2-didodecanoylglycerol + H2O → CMP + 2 H+ + 1,2-didodecanoyl-sn-glycerol 3-phosphate  (cytoplasm)
   Genes: HPPC_RS04205

35. Phosphatidylglycerol synthase (n-C12:0) (PGSA120), EC 2.7.8.5
   CDP-1,2-didodecanoylglycerol + Glycerol 3-phosphate → CMP + H+ + Phosphatidylglycerophosphate (didodecanoyl, n-C12:0)  (cytoplasm)
   Genes: WP_013356128.1 or HPPC_RS02120

36. phosphatidylglycerol phosphate phosphatase (n-C14:0) (PGPP120), EC 3.1.3.27
   H2O + Phosphatidylglycerophosphate (didodecanoyl, n-C12:0) → Phosphatidylglycerol (didodecanoyl, n-C12:0) + phosphate  (cytoplasm)
   Genes: WP_000357318.1 or HPPC_RS03545

37. Phosphatidylserine syntase (n-C12:0) (PSSA120), EC 2.7.8.8
   CDP-1,2-didodecanoylglycerol + L-serine → CMP + H+ + phosphatidylserine (didodecanoyl, n-C12:0)  (cytoplasm)
   Genes: HPPC_RS01840 or WP_001122188.1

38. Phosphatidylserine decarboxylase (n-C12:0) (PSD120), EC 4.1.1.65
   H+ + phosphatidylserine (didodecanoyl, n-C12:0) → CO2 + phosphatidylethanolamine (didodecanoyl, n-C12:0)  (cytoplasm)
   Genes: WP_000561117.1

39. glycerol-3-phosphate acyltransferase (C14:0) (G3PAT140), EC 2.3.1.15
   Glycerol 3-phosphate + Myristoyl-ACP (n-C14:0ACP) → 1-tetradecanoyl-sn-glycerol 3-phosphate + acyl carrier protein  (cytoplasm)
   Genes: WP_001875945.1 or (HPPC_RS07145 and HPPC_RS00980)

40. 1-tetradecanoyl-sn-glycerol 3-phosphate O-acyltransferase (n-C14:0) (AGPAT140), EC 2.3.1.51
   1-tetradecanoyl-sn-glycerol 3-phosphate + Myristoyl-ACP (n-C14:0ACP) → acyl carrier protein + 1,2-ditetradecanoyl-sn-glycerol 3-phosphate  (cytoplasm)
   Genes: WP_000841619.1 or HPPC_RS06420

41. glycerol-3-phosphate acyltransferase (C14:1) (G3PAT141), EC 2.3.1.15
   Glycerol 3-phosphate + cis-tetradec-7-enoyl-[acyl-carrier protein] (n-C14:1) → 1-tetradec-7-enoyl-sn-glycerol 3-phosphate + acyl carrier protein  (cytoplasm)
   Genes: WP_001875945.1 or (HPPC_RS07145 and HPPC_RS00980)

42. 1-tetradec-7-enoyl-sn-glycerol 3-phosphate O-acyltransferase (n-C14:1) (AGPAT141), EC 2.3.1.51
   1-tetradec-7-enoyl-sn-glycerol 3-phosphate + cis-tetradec-7-enoyl-[acyl-carrier protein] (n-C14:1) → acyl carrier protein + 1,2-ditetradec-7-enoyl-sn-glycerol 3-phosphate  (cytoplasm)
   Genes: HPPC_RS06420 or WP_000841619.1

43. CDP-diacylglycerol synthetase (n-C14:1) (DASYN141), EC 2.7.7.41
   CTP + H+ + 1,2-ditetradec-7-enoyl-sn-glycerol 3-phosphate → CDP-1,2-ditetradec-7-enoylglycerol + Diphosphate  (cytoplasm)
   Genes: HPPC_RS01050 or WP_000656931.1

44. CDP-Diacylglycerol pyrophostatase (n-C14:1) (CDAPPA141), EC 3.6.1.26
   CDP-1,2-ditetradec-7-enoylglycerol + H2O → CMP + 2 H+ + 1,2-ditetradec-7-enoyl-sn-glycerol 3-phosphate  (cytoplasm)
   Genes: HPPC_RS04205

45. Phosphatidylglycerol synthase (n-C14:1) (PGSA141), EC 2.7.8.5
   CDP-1,2-ditetradec-7-enoylglycerol + Glycerol 3-phosphate → CMP + H+ + Phosphatidylglycerophosphate (ditetradec-7-enoyl, n-C14:1)  (cytoplasm)
   Genes: WP_013356128.1 or HPPC_RS02120

46. phosphatidylglycerol phosphate phosphatase (n-C14:1) (PGPP141), EC 3.1.3.27
   H2O + Phosphatidylglycerophosphate (ditetradec-7-enoyl, n-C14:1) → Phosphatidylglycerol (ditetradec-7-enoyl, n-C14:1) + phosphate  (cytoplasm)
   Genes: HPPC_RS03545 or WP_000357318.1

47. Phosphatidylserine syntase (n-C14:1) (PSSA141), EC 2.7.8.8
   CDP-1,2-ditetradec-7-enoylglycerol + L-serine → CMP + H+ + phosphatidylserine (ditetradec-7-enoyl, n-C14:1)  (cytoplasm)
   Genes: WP_001122188.1 or HPPC_RS01840

48. Phosphatidylserine decarboxylase (n-C14:1) (PSD141), EC 4.1.1.65
   H+ + phosphatidylserine (ditetradec-7-enoyl, n-C14:1) → CO2 + phosphatidylethanolamine (ditetradec-7-enoyl, n-C14:1)  (cytoplasm)
   Genes: WP_000561117.1

49. glycerol-3-phosphate acyltransferase (C16:0) (G3PAT160), EC 2.3.1.15
   Glycerol 3-phosphate + Palmitoyl-ACP (n-C16:0ACP) → 1-hexadecanoyl-sn-glycerol 3-phosphate + acyl carrier protein  (cytoplasm)
   Genes: WP_001875945.1 or (HPPC_RS07145 and HPPC_RS00980)

50. palmitoyl-1-acylglycerol-3-phosphate O-acyltransferase (ACOAAGPAT160), EC 2.3.1.51
   1-hexadecanoyl-sn-glycerol 3-phosphate + Palmitoyl-CoA (n-C16:0CoA) → CoA + 1,2-dihexadecanoyl-sn-glycerol 3-phosphate  (cytoplasm)
   Genes: HPPC_RS06420 or WP_000841619.1

51. CDP-diacylglycerol synthetase (n-C16:0) (DASYN160), EC 2.7.7.41
   CTP + H+ + 1,2-dihexadecanoyl-sn-glycerol 3-phosphate → CDP-1,2-dihexadecanoylglycerol + Diphosphate  (cytoplasm)
   Genes: HPPC_RS01050 or WP_000656931.1

52. CDP-Diacylglycerol pyrophostatase (n-C16:0) (CDAPPA160), EC 3.6.1.26
   CDP-1,2-dihexadecanoylglycerol + H2O → CMP + 2 H+ + 1,2-dihexadecanoyl-sn-glycerol 3-phosphate  (cytoplasm)
   Genes: HPPC_RS04205

53. Phosphatidylglycerol synthase (n-C16:0) (PGSA160), EC 2.7.8.5
   CDP-1,2-dihexadecanoylglycerol + Glycerol 3-phosphate → CMP + H+ + Phosphatidylglycerophosphate (dihexadecanoyl, n-C16:0)  (cytoplasm)
   Genes: HPPC_RS02120 or WP_013356128.1

54. phosphatidylglycerol phosphate phosphatase (n-C16:0) (PGPP160), EC 3.1.3.27
   H2O + Phosphatidylglycerophosphate (dihexadecanoyl, n-C16:0) → Phosphatidylglycerol (dihexadecanoyl, n-C16:0) + phosphate  (cytoplasm)
   Genes: HPPC_RS03545 or WP_000357318.1

55. Phosphatidylserine syntase (n-C16:0) (PSSA160), EC 2.7.8.8
   CDP-1,2-dihexadecanoylglycerol + L-serine → CMP + H+ + phosphatidylserine (dihexadecanoyl, n-C16:0)  (cytoplasm)
   Genes: WP_001122188.1 or HPPC_RS01840

56. Phosphatidylserine decarboxylase (n-C16:0) (PSD160), EC 4.1.1.65
   H+ + phosphatidylserine (dihexadecanoyl, n-C16:0) → CO2 + phosphatidylethanolamine (dihexadecanoyl, n-C16:0)  (cytoplasm)
   Genes: WP_000561117.1

57. 1-hexadecanoyl-sn-glycerol 3-phosphate O-acyltransferase (n-C16:0) (AGPAT160), EC 2.3.1.51
   1-hexadecanoyl-sn-glycerol 3-phosphate + Palmitoyl-ACP (n-C16:0ACP) → acyl carrier protein + 1,2-dihexadecanoyl-sn-glycerol 3-phosphate  (cytoplasm)
   Genes: WP_000841619.1 or HPPC_RS06420

58. glycerol-3-phosphate acyltransferase (C16:1) (G3PAT161), EC 2.3.1.15
   Glycerol 3-phosphate + cis-hexadec-9-enoyl-[acyl-carrier protein] (n-C16:1) → 1-hexadec-9-enoyl-sn-glycerol 3-phosphate + acyl carrier protein  (cytoplasm)
   Genes: WP_001875945.1 or (HPPC_RS00980 and HPPC_RS07145)

59. 1-hexadec-7-enoyl-sn-glycerol 3-phosphate O-acyltransferase (n-C16:1) (AGPAT161), EC 2.3.1.51
   1-hexadec-9-enoyl-sn-glycerol 3-phosphate + cis-hexadec-9-enoyl-[acyl-carrier protein] (n-C16:1) → acyl carrier protein + 1,2-dihexadec-9-enoyl-sn-glycerol 3-phosphate  (cytoplasm)
   Genes: HPPC_RS06420 or WP_000841619.1

60. CDP-diacylglycerol synthetase (n-C16:1) (DASYN161), EC 2.7.7.41
   CTP + H+ + 1,2-dihexadec-9-enoyl-sn-glycerol 3-phosphate → CDP-1,2-dihexadec-9-enoylglycerol + Diphosphate  (cytoplasm)
   Genes: WP_000656931.1 or HPPC_RS01050

61. CDP-Diacylglycerol pyrophostatase (n-C16:1) (CDAPPA161), EC 3.6.1.26
   CDP-1,2-dihexadec-9-enoylglycerol + H2O → CMP + 2 H+ + 1,2-dihexadec-9-enoyl-sn-glycerol 3-phosphate  (cytoplasm)
   Genes: HPPC_RS04205

62. Phosphatidylglycerol synthase (n-C16:1) (PGSA161), EC 2.7.8.5
   CDP-1,2-dihexadec-9-enoylglycerol + Glycerol 3-phosphate → CMP + H+ + Phosphatidylglycerophosphate (dihexadec-9-enoyl, n-C16:1)  (cytoplasm)
   Genes: HPPC_RS02120 or WP_013356128.1

63. phosphatidylglycerol phosphate phosphatase (n-C16:1) (PGPP161), EC 3.1.3.27
   H2O + Phosphatidylglycerophosphate (dihexadec-9-enoyl, n-C16:1) → Phosphatidylglycerol (dihexadec-9-enoyl, n-C16:1) + phosphate  (cytoplasm)
   Genes: WP_000357318.1 or HPPC_RS03545

64. Phosphatidylserine syntase (n-C16:1) (PSSA161), EC 2.7.8.8
   CDP-1,2-dihexadec-9-enoylglycerol + L-serine → CMP + H+ + phosphatidylserine (dihexadec-9-enoyl, n-C16:1)  (cytoplasm)
   Genes: WP_001122188.1 or HPPC_RS01840

65. Phosphatidylserine decarboxylase (n-C16:1) (PSD161), EC 4.1.1.65
   H+ + phosphatidylserine (dihexadec-9-enoyl, n-C16:1) → CO2 + phosphatidylethanolamine (dihexadec-9enoyl, n-C16:1)  (cytoplasm)
   Genes: WP_000561117.1

66. glycerol-3-phosphate acyltransferase (C18:0) (G3PAT180), EC 2.3.1.15
   Glycerol 3-phosphate + Octadecanoyl-ACP (n-C18:0ACP) → 1-octadecanoyl-sn-glycerol 3-phosphate + acyl carrier protein  (cytoplasm)
   Genes: WP_001875945.1 or (HPPC_RS00980 and HPPC_RS07145)

67. 1-octadecanoyl-sn-glycerol 3-phosphate O-acyltransferase (n-C18:0) (AGPAT180), EC 2.3.1.51
   1-octadecanoyl-sn-glycerol 3-phosphate + Octadecanoyl-ACP (n-C18:0ACP) → acyl carrier protein + 1,2-dioctadecanoyl-sn-glycerol 3-phosphate  (cytoplasm)
   Genes: WP_000841619.1 or HPPC_RS06420

68. glycerol-3-phosphate acyltransferase (C18:1) (G3PAT181), EC 2.3.1.15
   Glycerol 3-phosphate + cis-octadec-11-enoyl-[acyl-carrier protein] (n-C18:1) → 1-octadec-11-enoyl-sn-glycerol 3-phosphate + acyl carrier protein  (cytoplasm)
   Genes: WP_001875945.1 or (HPPC_RS07145 and HPPC_RS00980)

69. 1-octadec-7-enoyl-sn-glycerol 3-phosphate O-acyltransferase (n-C18:1) (AGPAT181), EC 2.3.1.51
   1-octadec-11-enoyl-sn-glycerol 3-phosphate + cis-octadec-11-enoyl-[acyl-carrier protein] (n-C18:1) → acyl carrier protein + 1,2-dioctadec-11-enoyl-sn-glycerol 3-phosphate  (cytoplasm)
   Genes: HPPC_RS06420 or WP_000841619.1

70. CDP-diacylglycerol synthetase (n-C18:1) (DASYN181), EC 2.7.7.41
   CTP + H+ + 1,2-dioctadec-11-enoyl-sn-glycerol 3-phosphate → CDP-1,2-dioctadec-11-enoylglycerol + Diphosphate  (cytoplasm)
   Genes: WP_000656931.1 or HPPC_RS01050

71. CDP-Diacylglycerol pyrophostatase (n-C18:1) (CDAPPA181), EC 3.6.1.26
   CDP-1,2-dioctadec-11-enoylglycerol + H2O → CMP + 2 H+ + 1,2-dioctadec-11-enoyl-sn-glycerol 3-phosphate  (cytoplasm)
   Genes: HPPC_RS04205

72. Phosphatidylglycerol synthase (n-C18:1) (PGSA181), EC 2.7.8.5
   CDP-1,2-dioctadec-11-enoylglycerol + Glycerol 3-phosphate → CMP + H+ + Phosphatidylglycerophosphate (dioctadec-11-enoyl, n-C18:1)  (cytoplasm)
   Genes: HPPC_RS02120 or WP_013356128.1

73. phosphatidylglycerol phosphate phosphatase (n-C18:1) (PGPP181), EC 3.1.3.27
   H2O + Phosphatidylglycerophosphate (dioctadec-11-enoyl, n-C18:1) → Phosphatidylglycerol (dioctadec-11-enoyl, n-C18:1) + phosphate  (cytoplasm)
   Genes: HPPC_RS03545 or WP_000357318.1

74. Phosphatidylserine syntase (n-C18:1) (PSSA181), EC 2.7.8.8
   CDP-1,2-dioctadec-11-enoylglycerol + L-serine → CMP + H+ + phosphatidylserine (dioctadec-11-enoyl, n-C18:1)  (cytoplasm)
   Genes: HPPC_RS01840 or WP_001122188.1

75. Phosphatidylserine decarboxylase (n-C18:1) (PSD181), EC 4.1.1.65
   H+ + phosphatidylserine (dioctadec-11-enoyl, n-C18:1) → CO2 + phosphatidylethanolamine (dioctadec-11-enoyl, n-C18:1)  (cytoplasm)
   Genes: WP_000561117.1

76. anteisopentadecanoyl-glycerol-3-phosphate O-acyltransferase (G3PATAI15), EC 2.3.1.15
   fa4coa,Anteiso-C15:0 CoA Anteisopentadecanoyl-CoA + Glycerol 3-phosphate + H+ → 1-anteisopentadecanoyl-sn-glycerol 3-phosphate (12-methyl-tetradecanoyl, anteiso-C15) + CoA  (cytoplasm)
   Genes: WP_001875945.1 or (HPPC_RS07145 and HPPC_RS00980)

77. anteisopentadecanoyl-1-acylglycerol-3-phosphate O-acyltransferase (ACOAAGPATAI15), EC 2.3.1.51
   1-anteisopentadecanoyl-sn-glycerol 3-phosphate (12-methyl-tetradecanoyl, anteiso-C15) + fa4coa,Anteiso-C15:0 CoA Anteisopentadecanoyl-CoA → CoA + H+ + 1,2-dianteisopentadecanoyl-sn-glycerol 3-phosphate (12-methyl-tetradecanoyl, anteiso-C15)  (cytoplasm)
   Genes: HPPC_RS06420 or WP_000841619.1

78. anteisopentadecanoyl-phosphatidate cytidylyltransferase (DASYNAI15), EC 2.7.7.41
   CTP + H+ + 1,2-dianteisopentadecanoyl-sn-glycerol 3-phosphate (12-methyl-tetradecanoyl, anteiso-C15) → CDP-1,2-dianteisopentadecanoylglycerol (12-methyl-tetradecanoyl, anteiso-C15) + Diphosphate  (cytoplasm)
   Genes: HPPC_RS01050 or WP_000656931.1

79. anteisopentadecanoyl-CDPdiacylglycerolsn-glycerol-3-phosphate 3-phosphatidyltransferase (PGSAAI15), EC 2.7.8.5
   CDP-1,2-dianteisopentadecanoylglycerol (12-methyl-tetradecanoyl, anteiso-C15) + Glycerol 3-phosphate → CMP + H+ + Phosphatidylglycerophosphate (12-methyl-tetradecanoyl, anteiso-C15)  (cytoplasm)
   Genes: HPPC_RS02120 or WP_013356128.1

80. anteisopentadecanoyl-Phosphatidylglycerophosphate phosphohydrolase (PGPPAI15), EC 3.1.3.27
   H2O + Phosphatidylglycerophosphate (12-methyl-tetradecanoyl, anteiso-C15) → Phosphatidylglycerol (12-methyl-tetradecanoyl, anteiso-C15) + phosphate  (cytoplasm)
   Genes: WP_000357318.1 or HPPC_RS03545

81. anteisopentadecanoyl-CDPdiacylglycerol-serine O-phosphatidyltransferase (PSSAAI15), EC 2.7.8.8
   CDP-1,2-dianteisopentadecanoylglycerol (12-methyl-tetradecanoyl, anteiso-C15) + L-serine → CMP + H+ + Phosphatidylserine (12-methyl-tetradecanoyl, anteiso-C15)  (cytoplasm)
   Genes: WP_001122188.1 or HPPC_RS01840

82. anteisopentadecanoyl-phosphatidylserine decarboxylase (PSDAI15), EC 4.1.1.65
   H+ + Phosphatidylserine (12-methyl-tetradecanoyl, anteiso-C15) → CO2 + Phosphatidylethanolamine (12-methyl-tetradecanoyl, anteiso-C15)  (cytoplasm)
   Genes: WP_000561117.1

83. anteisoheptadecanoyl-glycerol-3-phosphate O-acyltransferase (G3PATAI17), EC 2.3.1.15
   fa12coa,Anteiso-C17:0 CoA Anteisoheptadecanoyl-CoA + Glycerol 3-phosphate → 1-anteisoheptadecanoyl-sn-glycerol 3-phosphate (14-methyl-hexadecanoyl, anteiso-C17) + CoA  (cytoplasm)
   Genes: WP_001875945.1 or (HPPC_RS00980 and HPPC_RS07145)

84. anteisoheptadecanoyl-1-acylglycerol-3-phosphate O-acyltransferase (ACOAAGPATAI17), EC 2.3.1.51
   1-anteisoheptadecanoyl-sn-glycerol 3-phosphate (14-methyl-hexadecanoyl, anteiso-C17) + fa12coa,Anteiso-C17:0 CoA Anteisoheptadecanoyl-CoA → CoA + 1,2-dianteisoheptadecanoyl-sn-glycerol 3-phosphate (14-methyl-hexadecanoyl, anteiso-C17)  (cytoplasm)
   Genes: HPPC_RS06420 or WP_000841619.1

85. anteisoheptadecanoyl-phosphatidate cytidylyltransferase (DASYNAI17), EC 2.7.7.41
   CTP + H+ + 1,2-dianteisoheptadecanoyl-sn-glycerol 3-phosphate (14-methyl-hexadecanoyl, anteiso-C17) → CDP-1,2-dianteisoheptadecanoylglycerol (14-methyl-hexadecanoyl, anteiso-C17) + Diphosphate  (cytoplasm)
   Genes: HPPC_RS01050 or WP_000656931.1

86. anteisoheptadecanoyl-CDPdiacylglycerolsn-glycerol-3-phosphate 3-phosphatidyltransferase (PGSAAI17), EC 2.7.8.5
   CDP-1,2-dianteisoheptadecanoylglycerol (14-methyl-hexadecanoyl, anteiso-C17) + Glycerol 3-phosphate → CMP + H+ + Phosphatidylglycerophosphate (14-methyl-hexadecanoyl, anteiso-C17)  (cytoplasm)
   Genes: WP_013356128.1 or HPPC_RS02120

87. anteisoheptadecanoyl-Phosphatidylglycerophosphate phosphohydrolase (PGPPAI17), EC 3.1.3.27
   H2O + Phosphatidylglycerophosphate (14-methyl-hexadecanoyl, anteiso-C17) → Phosphatidylglycerol (14-methyl-hexadecanoyl, anteiso-C17) + phosphate  (cytoplasm)
   Genes: WP_000357318.1 or HPPC_RS03545

88. anteisoheptadecanoyl-CDPdiacylglycerol-serine O-phosphatidyltransferase (PSSAAI17), EC 2.7.8.8
   CDP-1,2-dianteisoheptadecanoylglycerol (14-methyl-hexadecanoyl, anteiso-C17) + L-serine → CMP + H+ + Phosphatidylserine (14-methyl-hexadecanoyl, anteiso-C17)  (cytoplasm)
   Genes: WP_001122188.1 or HPPC_RS01840

89. anteisoheptadecanoyl-phosphatidylserine decarboxylase (PSDAI17), EC 4.1.1.65
   H+ + Phosphatidylserine (14-methyl-hexadecanoyl, anteiso-C17) → CO2 + Phosphatidylethanolamine (14-methyl-hexadecanoyl, anteiso-C17)  (cytoplasm)
   Genes: WP_000561117.1

90. isotetradecanoyl-glycerol-3-phosphate O-acyltransferase (G3PATI14), EC 2.3.1.15
   Glycerol 3-phosphate + H+ + fa1coa,Iso-C14:0 CoA Isotetradecanoyl-CoA → 1-isotetradecanoyl-sn-glycerol 3-phosphate (12-methyl-tridecanoyl, iso-C14) + CoA  (cytoplasm)
   Genes: WP_001875945.1 or (HPPC_RS07145 and HPPC_RS00980)

91. isotetradecanoyl-1-acylglycerol-3-phosphate O-acyltransferase (ACOAAGPATI14), EC 2.3.1.51
   1-isotetradecanoyl-sn-glycerol 3-phosphate (12-methyl-tridecanoyl, iso-C14) + fa1coa,Iso-C14:0 CoA Isotetradecanoyl-CoA → CoA + H+ + 1,2-diisotetradecanoyl-sn-glycerol 3-phosphate (12-methyl-tridecanoyl, iso-C14)  (cytoplasm)
   Genes: HPPC_RS06420 or WP_000841619.1

92. isotetradecanoyl-phosphatidate cytidylyltransferase (DASYNI14), EC 2.7.7.41
   CTP + H+ + 1,2-diisotetradecanoyl-sn-glycerol 3-phosphate (12-methyl-tridecanoyl, iso-C14) → CDP-1,2-diisotetradecanoylglycerol (12-methyl-tridecanoyl, iso-C14) + Diphosphate  (cytoplasm)
   Genes: HPPC_RS01050 or WP_000656931.1

93. isotetradecanoyl-CDPdiacylglycerolsn-glycerol-3-phosphate 3-phosphatidyltransferase (PGSAI14), EC 2.7.8.5
   CDP-1,2-diisotetradecanoylglycerol (12-methyl-tridecanoyl, iso-C14) + Glycerol 3-phosphate → CMP + H+ + Phosphatidylglycerophosphate (12-methyltridecanoyl, iso-C14)  (cytoplasm)
   Genes: HPPC_RS02120 or WP_013356128.1

94. isotetradecanoyl-Phosphatidylglycerophosphate phosphohydrolase (PGPPI14), EC 3.1.3.27
   H2O + Phosphatidylglycerophosphate (12-methyltridecanoyl, iso-C14) → Phosphatidylglycerol (12-methyltridecanoyl, iso-C14) + phosphate  (cytoplasm)
   Genes: HPPC_RS03545 or WP_000357318.1

95. isotetradecanoyl-CDPdiacylglycerol-serine O-phosphatidyltransferase (PSSAI14), EC 2.7.8.8
   CDP-1,2-diisotetradecanoylglycerol (12-methyl-tridecanoyl, iso-C14) + L-serine → CMP + H+ + Phosphatidylserine (12-methyl-tridecanoyl, iso-C14)  (cytoplasm)
   Genes: HPPC_RS01840 or WP_001122188.1

96. isotetradecanoyl-phosphatidylserine decarboxylase (PSDI14), EC 4.1.1.65
   H+ + Phosphatidylserine (12-methyl-tridecanoyl, iso-C14) → CO2 + Phosphatidylethanolamine (12-methyl-tridecanoyl, iso-C14)  (cytoplasm)
   Genes: WP_000561117.1

97. isopentadecanoyl-glycerol-3-phosphate O-acyltransferase (G3PATI15), EC 2.3.1.15
   Glycerol 3-phosphate + H+ + fa3coa,Iso-C15:0 CoA Isopentadecanoyl-CoA → 1-isopentadecanoyl-sn-glycerol 3-phosphate (13-methyl-tetradecanoyl, iso-C15) + CoA  (cytoplasm)
   Genes: WP_001875945.1 or (HPPC_RS07145 and HPPC_RS00980)

98. isopentadecanoyl-1-acylglycerol-3-phosphate O-acyltransferase (ACOAAGPATI15), EC 2.3.1.51
   1-isopentadecanoyl-sn-glycerol 3-phosphate (13-methyl-tetradecanoyl, iso-C15) + fa3coa,Iso-C15:0 CoA Isopentadecanoyl-CoA → CoA + H+ + 1,2-diisopentadecanoyl-sn-glycerol 3-phosphate (13-methyl-tetradecanoyl, iso-C15)  (cytoplasm)
   Genes: HPPC_RS06420 or WP_000841619.1

99. isopentadecanoyl-phosphatidate cytidylyltransferase (DASYNI15), EC 2.7.7.41
   CTP + H+ + 1,2-diisopentadecanoyl-sn-glycerol 3-phosphate (13-methyl-tetradecanoyl, iso-C15) → CDP-1,2-diisopentadecanoylglycerol (13-methyl-tetradecanoyl, iso-C15) + Diphosphate  (cytoplasm)
   Genes: HPPC_RS01050 or WP_000656931.1

100. isopentadecanoyl-CDPdiacylglycerolsn-glycerol-3-phosphate 3-phosphatidyltransferase (PGSAI15), EC 2.7.8.5
   CDP-1,2-diisopentadecanoylglycerol (13-methyl-tetradecanoyl, iso-C15) + Glycerol 3-phosphate → CMP + H+ + Phosphatidylglycerophosphate (13-methyltetradecanoyl, iso-C15)  (cytoplasm)
   Genes: HPPC_RS02120 or WP_013356128.1

101. isopentadecanoyl-Phosphatidylglycerophosphate phosphohydrolase (PGPPI15), EC 3.1.3.27
   H2O + Phosphatidylglycerophosphate (13-methyltetradecanoyl, iso-C15) → Phosphatidylglycerol (13-methyltetradecanoyl, iso-C15) + phosphate  (cytoplasm)
   Genes: HPPC_RS03545 or WP_000357318.1

102. isopentadecanoyl-CDPdiacylglycerol-serine O-phosphatidyltransferase (PSSAI15), EC 2.7.8.8
   CDP-1,2-diisopentadecanoylglycerol (13-methyl-tetradecanoyl, iso-C15) + L-serine → CMP + H+ + Phosphatidylserine (13-methyl-tetradecanoyl, iso-C15)  (cytoplasm)
   Genes: WP_001122188.1 or HPPC_RS01840

103. isopentadecanoyl-phosphatidylserine decarboxylase (PSDI15), EC 4.1.1.65
   H+ + Phosphatidylserine (13-methyl-tetradecanoyl, iso-C15) → CO2 + Phosphatidylethanolamine (13-methyl-tetradecanoyl, iso-C15)  (cytoplasm)
   Genes: WP_000561117.1

104. isohexadecanoyl-glycerol-3-phosphate O-acyltransferase (G3PATI16), EC 2.3.1.15
   Glycerol 3-phosphate + H+ + fa6coa,Iso-C16:0 CoA Isohexadecanoyl-CoA → 1-isohexadecanoyl-sn-glycerol 3-phosphate (14-methyl-pentadecanoyl, iso-C16) + CoA  (cytoplasm)
   Genes: WP_001875945.1 or (HPPC_RS00980 and HPPC_RS07145)

105. isohexadecanoyl-1-acylglycerol-3-phosphate O-acyltransferase (ACOAAGPATI16), EC 2.3.1.51
   1-isohexadecanoyl-sn-glycerol 3-phosphate (14-methyl-pentadecanoyl, iso-C16) + fa6coa,Iso-C16:0 CoA Isohexadecanoyl-CoA → CoA + H+ + 1,2-diisohexadecanoyl-sn-glycerol 3-phosphate (14-methyl-pentadecanoyl, iso-C16)  (cytoplasm)
   Genes: HPPC_RS06420 or WP_000841619.1

106. isohexadecanoyl-phosphatidate cytidylyltransferase (DASYNI16), EC 2.7.7.41
   CTP + H+ + 1,2-diisohexadecanoyl-sn-glycerol 3-phosphate (14-methyl-pentadecanoyl, iso-C16) → CDP-1,2-diisohexadecanoylglycerol (14-methyl-pentadecanoyl, iso-C16) + Diphosphate  (cytoplasm)
   Genes: HPPC_RS01050 or WP_000656931.1

107. isohexadecanoyl-CDPdiacylglycerolsn-glycerol-3-phosphate 3-phosphatidyltransferase (PGSAI16), EC 2.7.8.5
   CDP-1,2-diisohexadecanoylglycerol (14-methyl-pentadecanoyl, iso-C16) + Glycerol 3-phosphate → CMP + H+ + Phosphatidylglycerophosphate (14-methylpentadecanoyl, iso-C16)  (cytoplasm)
   Genes: HPPC_RS02120 or WP_013356128.1

108. isohexadecanoyl-Phosphatidylglycerophosphate phosphohydrolase (PGPPI16), EC 3.1.3.27
   H2O + Phosphatidylglycerophosphate (14-methylpentadecanoyl, iso-C16) → Phosphatidylglycerol (14-methylpentadecanoyl, iso-C16) + phosphate  (cytoplasm)
   Genes: WP_000357318.1 or HPPC_RS03545

109. isohexadecanoyl-CDPdiacylglycerol-serine O-phosphatidyltransferase (PSSAI16), EC 2.7.8.8
   CDP-1,2-diisohexadecanoylglycerol (14-methyl-pentadecanoyl, iso-C16) + L-serine → CMP + H+ + Phosphatidylserine (14-methyl-pentadecanoyl, iso-C16)  (cytoplasm)
   Genes: WP_001122188.1 or HPPC_RS01840

110. isohexadecanoyl-phosphatidylserine decarboxylase (PSDI16), EC 4.1.1.65
   H+ + Phosphatidylserine (14-methyl-pentadecanoyl, iso-C16) → CO2 + Phosphatidylethanolamine (14-methyl-pentadecanoyl, iso-C16)  (cytoplasm)
   Genes: WP_000561117.1

111. isoheptadecanoyl-glycerol-3-phosphate O-acyltransferase (G3PATI17), EC 2.3.1.15
   Glycerol 3-phosphate + fa11coa, Iso-C17:0 CoA Isoheptadecanoyl-CoA → 1-isoheptadecanoyl-sn-glycerol 3-phosphate (15-methyl-hexadecanoyl, iso-C17) + CoA  (cytoplasm)
   Genes: WP_001875945.1 or (HPPC_RS00980 and HPPC_RS07145)

112. isoheptadecanoyl-1-acylglycerol-3-phosphate O-acyltransferase (ACOAAGPATI17), EC 2.3.1.51
   1-isoheptadecanoyl-sn-glycerol 3-phosphate (15-methyl-hexadecanoyl, iso-C17) + fa11coa, Iso-C17:0 CoA Isoheptadecanoyl-CoA → CoA + 1,2-diisoheptadecanoyl-sn-glycerol 3-phosphate (15-methyl-hexadecanoyl, iso-C17)  (cytoplasm)
   Genes: WP_000841619.1 or HPPC_RS06420

113. isoheptadecanoyl-phosphatidate cytidylyltransferase (DASYNI17), EC 2.7.7.41
   CTP + H+ + 1,2-diisoheptadecanoyl-sn-glycerol 3-phosphate (15-methyl-hexadecanoyl, iso-C17) → CDP-1,2-diisoheptadecanoylglycerol (15-methyl-hexadecanoyl, iso-C17) + Diphosphate  (cytoplasm)
   Genes: WP_000656931.1 or HPPC_RS01050

114. isoheptadecanoyl-CDPdiacylglycerolsn-glycerol-3-phosphate 3-phosphatidyltransferase (PGSAI17), EC 2.7.8.5
   CDP-1,2-diisoheptadecanoylglycerol (15-methyl-hexadecanoyl, iso-C17) + Glycerol 3-phosphate → CMP + H+ + Phosphatidylglycerophosphate (15-methyl-hexadecanoyl, iso-C17)  (cytoplasm)
   Genes: HPPC_RS02120 or WP_013356128.1

115. isoheptadecanoyl-Phosphatidylglycerophosphate phosphohydrolase (PGPPI17), EC 3.1.3.27
   H2O + Phosphatidylglycerophosphate (15-methyl-hexadecanoyl, iso-C17) → Phosphatidylglycerol (15-methyl-hexadecanoyl, iso-C17) + phosphate  (cytoplasm)
   Genes: WP_000357318.1 or HPPC_RS03545

116. isoheptadecanoyl-CDPdiacylglycerol-serine O-phosphatidyltransferase (PSSAI17), EC 2.7.8.8
   CDP-1,2-diisoheptadecanoylglycerol (15-methyl-hexadecanoyl, iso-C17) + L-serine → CMP + H+ + Phosphatidylserine (15-methyl-hexadecanoyl, iso-C17)  (cytoplasm)
   Genes: WP_001122188.1 or HPPC_RS01840

117. isoheptadecanoyl-phosphatidylserine decarboxylase (PSDI17), EC 4.1.1.65
   H+ + Phosphatidylserine (15-methyl-hexadecanoyl, iso-C17) → CO2 + Phosphatidylethanolamine (15-methyl-hexadecanoyl, iso-C17)  (cytoplasm)
   Genes: WP_000561117.1

118. Glycerol-3-Phosphate Dehydrogenase (NAD) (G3PD1), EC 1.1.1.94
   Glycerol 3-phosphate + NAD+ ⇌ Dihydroxyacetone phosphate + H+ + NADH  (cytoplasm)
   Genes: HPPC_RS04660 or HPPC_RS04660

119. glycerol-3-phosphate dehydrogenase (NADP) (G3PD2), EC 1.1.1.94
   Glycerol 3-phosphate + NADP+ → Dihydroxyacetone phosphate + H+ + NADPH  (cytoplasm)
   Genes: HPPC_RS04660 or HPPC_RS04660

120. Phosphatidylserine syntase (n-C18:0) (PSSA180), EC 2.7.8.8
   CDP-1,2-dioctadecanoylglycerol + L-serine → CMP + H+ + phosphatidylserine (dioctadecanoyl, n-C18:0)  (cytoplasm)
   Genes: WP_001122188.1 or HPPC_RS01840

121. Phosphatidylserine decarboxylase (n-C18:0) (PSD180), EC 4.1.1.65
   H+ + phosphatidylserine (dioctadecanoyl, n-C18:0) → CO2 + phosphatidylethanolamine (dioctadecanoyl, n-C18:0)  (cytoplasm)
   Genes: WP_000561117.1

122. N-Acyl-L-amino-acid amidohydrolase (ALAAH)
   N-Acyl-L-amino acid + H2O ⇌ R total + H+ + L-2-Amino acid  (cytoplasm)
   Genes: WP_000992422.1

123. 6-carboxyhexanoate-CoA ligase (CHCOAL), EC 6.2.1.14
   ATP + CoA + Pimelate → AMP + Pimeloyl-CoA + Diphosphate  (cytoplasm)

124. Choline dehydrogenase (NADP) (CHOLDH)
   Choline + NADP+ ⇌ betaine aldehyde + H+ + NADPH  (cytoplasm)
   Genes: HPPC_RS05185

125. diacylglycerol kinase (n-C12:0) (DAGK120), EC 2.7.1.107
   1,2-Diacyl-sn-glycerol (didodecanoyl, n-C12:0) + ATP → ADP + H+ + 1,2-didodecanoyl-sn-glycerol 3-phosphate  (cytoplasm)
   Genes: WP_001279241.1 or HPPC_RS03130

126. diacylglycerol kinase (n-C14:0) (DAGK140), EC 2.7.1.107
   1,2-Diacyl-sn-glycerol (ditetradecanoyl, n-C14:0) + ATP → ADP + H+ + 1,2-ditetradecanoyl-sn-glycerol 3-phosphate  (cytoplasm)
   Genes: HPPC_RS03130 or WP_001279241.1

127. diacylglycerol kinase (n-C14:1) (DAGK141), EC 2.7.1.107
   1,2-Diacyl-sn-glycerol (ditetradec-7-enoyl, n-C14:1) + ATP → ADP + H+ + 1,2-ditetradec-7-enoyl-sn-glycerol 3-phosphate  (cytoplasm)
   Genes: HPPC_RS03130 or WP_001279241.1

128. diacylglycerol kinase (n-C16:0) (DAGK160), EC 2.7.1.107
   1,2-Diacyl-sn-glycerol (dihexadecanoyl, n-C16:0) + ATP → ADP + H+ + 1,2-dihexadecanoyl-sn-glycerol 3-phosphate  (cytoplasm)
   Genes: HPPC_RS03130 or WP_001279241.1

129. diacylglycerol kinase (n-C16:1) (DAGK161), EC 2.7.1.107
   1,2-Diacyl-sn-glycerol (dihexadec-9-enoyl, n-C16:1) + ATP → ADP + H+ + 1,2-dihexadec-9-enoyl-sn-glycerol 3-phosphate  (cytoplasm)
   Genes: HPPC_RS03130 or WP_001279241.1

130. diacylglycerol kinase (n-C18:0) (DAGK180), EC 2.7.1.107
   1,2-Diacyl-sn-glycerol (dioctadecanoyl, n-C18:0) + ATP → ADP + H+ + 1,2-dioctadecanoyl-sn-glycerol 3-phosphate  (cytoplasm)
   Genes: WP_001279241.1 or HPPC_RS03130

131. diacylglycerol kinase (n-C18:1) (DAGK181), EC 2.7.1.107
   1,2-Diacyl-sn-glycerol (dioctadec-11-enoyl, n-C18:1) + ATP → ADP + H+ + 1,2-dioctadec-11-enoyl-sn-glycerol 3-phosphate  (cytoplasm)
   Genes: WP_001279241.1 or HPPC_RS03130

132. Ethanolamine-Phosphate Cytidylyltransferase (EPCTX), EC 2.7.7.14
   (2-Aminoethyl)phosphonate + CTP + H+ → CMP-2-aminoethylphosphonate + Diphosphate  (cytoplasm)
   Genes: HPPC_RS06370

133. Phosphatidylcholine:Sterol O-Acyltransferase (HMR_0634), EC 2.3.1.43
   cholesterol + Phosphatidylcholine → lysophosphatidylcholine + cholesterol ester  (cytoplasm)
   Genes: WP_000491952.1 or HPPC_RS02885

134. Lysolecithin 2,3-acylmutase (LPCHOL23AM)
   2-Acyl-Sn-Glycero-3-Phosphocholine ⇌ lysophosphatidylcholine  (cytoplasm)
   Genes: HPPC_RS06080 or WP_000688448.1 or HPPC_RS00370

135. anteisoheptadecanoyl-Diacylglycerol kinase (IAHDGK), EC 2.7.1.107
   1,2-Dianteisoheptadecanoyl-sn-glycerol + ATP → ADP + H+ + 1,2-dianteisoheptadecanoyl-sn-glycerol 3-phosphate (14-methyl-hexadecanoyl, anteiso-C17)  (cytoplasm)
   Genes: HPPC_RS03130 or WP_001279241.1

136. anteisopentadecanoyl-Diacylglycerol kinase (IAPDGK), EC 2.7.1.107
   1,2-Dianteisopentadecanoyl-sn-glycerol + ATP → ADP + H+ + 1,2-dianteisopentadecanoyl-sn-glycerol 3-phosphate (12-methyl-tetradecanoyl, anteiso-C15)  (cytoplasm)
   Genes: WP_001279241.1 or HPPC_RS03130

137. isoheptadecanoyl-Diacylglycerol kinase (IHDGK), EC 2.7.1.107
   1,2-Diisoheptadecanoyl-sn-glycerol + ATP → ADP + H+ + 1,2-diisoheptadecanoyl-sn-glycerol 3-phosphate (15-methyl-hexadecanoyl, iso-C17)  (cytoplasm)
   Genes: HPPC_RS03130 or WP_001279241.1

138. isohexadecanoyl-Diacylglycerol kinase (IHXDGK), EC 2.7.1.107
   1,2-Diisohexadecanoyl-sn-glycerol + ATP → ADP + H+ + 1,2-diisohexadecanoyl-sn-glycerol 3-phosphate (14-methyl-pentadecanoyl, iso-C16)  (cytoplasm)
   Genes: HPPC_RS03130 or WP_001279241.1

139. isopentadecanoyl-Diacylglycerol kinase (IPDGK), EC 2.7.1.107
   1,2-Diisopentadecanoyl-sn-glycerol + ATP → ADP + H+ + 1,2-diisopentadecanoyl-sn-glycerol 3-phosphate (13-methyl-tetradecanoyl, iso-C15)  (cytoplasm)
   Genes: HPPC_RS03130 or WP_001279241.1

140. isotetradecanoyl-Diacylglycerol kinase (ITDGK), EC 2.7.1.107
   1,2-Diisotetradecanoyl-sn-glycerol + ATP → ADP + H+ + 1,2-diisotetradecanoyl-sn-glycerol 3-phosphate (12-methyl-tridecanoyl, iso-C14)  (cytoplasm)
   Genes: HPPC_RS03130 or WP_001279241.1

141. CTP:N-methylethanolamine-phosphate cytidylyltransferase (MEAPCT)
   N-methylethanolaminium phosphate(1-) + CTP + H+ ⇌ CDP-N-methylethanolamine + Diphosphate  (cytoplasm)
   Genes: HPPC_RS02105

142. Phosphoethanolamine Cytidyltransferase (PETHCT), EC 2.7.7.14
   CTP + O-phosphonatoethanaminium(1-) + H+ → CDP-ethanolamine(1-) + Diphosphate  (cytoplasm)
   Genes: HPPC_RS06370

143. Alkyl Acylglycerol Phosphoethanolamine Transferase (AGLPET)
   1-alkyl 2-acylglycerol + CDP-ethanolamine(1-) + H+ → 1-alkyl 2-acylglycerol 3-phosphoethanolamine + CMP + H2O  (cytoplasm)
   Genes: WP_000967089.1 or HPPC_RS02325